One subsystem of iteration2_140601_ijo1366_netrxn_irreversible (dmccloskey/SBaaS), a genome-scale metabolic model of Escherichia coli str. K-12 substr. MG1655: 12 reactions and 2 genes.

1. cardiolipin synthase (periplasmic, n-C16:0)
   2 Phosphatidylglycerol (dihexadecanoyl, n-C16:0) → cardiolipin (tetrahexadecanoyl, n-C16:0) + Glycerol  (periplasm)
   Genes: clsB or clsA

2. cardiolipin synthase (periplasmic, n-C16:1)
   2 Phosphatidylglycerol (dihexadec-9-enoyl, n-C16:1) → cardiolipin (tetrahexadec-9-enoyl, n-C16:1) + Glycerol  (periplasm)
   Genes: clsA or clsB

3. cardiolipin synthase (periplasmic, n-C18:1)
   2 Phosphatidylglycerol (dioctadec-11-enoyl, n-C18:1) → cardiolipin (tetraoctadec-11-enoyl, n-C18:1) + Glycerol  (periplasm)
   Genes: clsB or clsA

4. GLYCPHOSPHOLIPID_4
   H+ + Glycerol 3-phosphate + CTP + 2 cis-hexadec-9-enoyl-[acyl-carrier protein] (n-C16:1) → Diphosphate + 2 acyl carrier protein + CDP-1,2-dihexadec-9-enoylglycerol  (cytoplasm)

5. GLYCPHOSPHOLIPID_9
   H2O + Glycerol 3-phosphate + CDP-1,2-dihexadec-9-enoylglycerol → Phosphatidylglycerol (dihexadec-9-enoyl, n-C16:1) + CMP + H+ + Phosphate  (cytoplasm)

6. GLYCPHOSPHOLIPID_6
   CDP-1,2-dihexadec-9-enoylglycerol + L-Serine → CMP + phosphatidylethanolamine (dihexadec-9enoyl, n-C16:1) + CO2  (cytoplasm)

7. GLYCPHOSPHOLIPID_1
   H+ + CTP + Glycerol 3-phosphate + 2 cis-octadec-11-enoyl-[acyl-carrier protein] (n-C18:1) → Diphosphate + 2 acyl carrier protein + CDP-1,2-dioctadec-11-enoylglycerol  (cytoplasm)

8. GLYCPHOSPHOLIPID_2
   CDP-1,2-dioctadec-11-enoylglycerol + L-Serine → CO2 + CMP + phosphatidylethanolamine (dioctadec-11-enoyl, n-C18:1)  (cytoplasm)

9. GLYCPHOSPHOLIPID_5
   CDP-1,2-dioctadec-11-enoylglycerol + H2O + Glycerol 3-phosphate → CMP + H+ + Phosphatidylglycerol (dioctadec-11-enoyl, n-C18:1) + Phosphate  (cytoplasm)

10. GLYCPHOSPHOLIPID_8
   2 Palmitoyl-ACP (n-C16:0ACP) + H+ + CTP + Glycerol 3-phosphate → Diphosphate + CDP-1,2-dihexadecanoylglycerol + 2 acyl carrier protein  (cytoplasm)

11. GLYCPHOSPHOLIPID_7
   CDP-1,2-dihexadecanoylglycerol + L-Serine → CMP + phosphatidylethanolamine (dihexadecanoyl, n-C16:0) + CO2  (cytoplasm)

12. GLYCPHOSPHOLIPID_3
   Glycerol 3-phosphate + H2O + CDP-1,2-dihexadecanoylglycerol → CMP + H+ + Phosphatidylglycerol (dihexadecanoyl, n-C16:0) + Phosphate  (cytoplasm)

Genes: clsB, clsA

Subsystem: Glycerophospholipid Metabolism